One subsystem of Path2Models BMID000000140818, a genome-scale metabolic model of Bacillus cereus (strain Q1): 1 reaction and 6 genes.
The model assigns no subsystems; reactions are grouped by the KEGG pathway of their KEGG reaction, so a group may be only a fragment of its pathway. Arrows are two-way because the pipeline did not curate directions.

reaction | equation | compartment | EC | gene rule | PMID
Acetyl-CoA:carbon-dioxide ligase (ADP-forming) | H(+) + malonyl-CoA(5-) + ADP + phosphate <-> acetyl-CoA(4-) + ATP + bicarbonate | intracellular | 6.4.1.2 | BCQ_2426 or BCQ_2427 or BCQ_3970 or BCQ_3971 or BCQ_4404 or BCQ_4405 | -

Genes: BCQ_2426, BCQ_2427, BCQ_3970, BCQ_3971, BCQ_4404, BCQ_4405

Subsystem: Aflatoxin biosynthesis